One subsystem of Bproducta.tcds.top4.gramPosN.cim8.manual (NoraBeier/cAAMsGEMs_of_SIHUMIx), a genome-scale metabolic model of an organism or community that the file does not name: 5 reactions and 6 genes.
The model file names no subsystems; reactions are grouped by the subsystem or pathway that their identifiers have in BiGG, VMH, KEGG or MetaCyc, so a group may be only a fragment of its pathway.

1. DCMP deaminase, EC 3.5.4.12
   DCMP + H2O + H+ → DUMP + Ammonium  (cytosol)
   Genes: lcl_CP039126_1_prot_QMW79831_1_4098
   Rhea 22924, 22925; KEGG R01663; MetaNetX MNXR97185

2. Dihydropyrimidinase, EC 3.5.2.2
   5,6-dihydrouracil + H2O → N-Carbamoyl-beta-alanine + H+  (cytosol)
   Genes: lcl_CP039126_1_prot_QMW78917_1_3105 or lcl_CP039126_1_prot_QMW79634_1_3880
   Rhea 16121, 16122; KEGG R02269; MetaNetX MNXR97432

3. ITP:cytidine 5'-phosphotransferase, EC 2.7.1.48
   Cytidine + ITP → CMP + H+ + IDP  (cytosol)
   Genes: lcl_CP039126_1_prot_QMW77001_1_983
   KEGG R00962; MetaNetX MNXR100885

4. Pyruvate kinase(5), EC 2.7.1.40
   H+ + IDP + Phosphoenolpyruvate → ITP + Pyruvate  (cytosol)
   Genes: lcl_CP039126_1_prot_QMW79611_1_3855
   KEGG R00724; MetaNetX MNXR103374

5. Uridine kinase (ITP:Uridine), EC 2.7.1.48
   ITP + Uridine → H+ + IDP + UMP  (cytosol)
   Genes: lcl_CP039126_1_prot_QMW77001_1_983 or lcl_CP039126_1_prot_QMW77981_1_2061
   KEGG R00970; MetaNetX MNXR105164

Subsystem: Pyrimidine metabolism